One subsystem of iRJ1321_auto (pwendering/respiration_modelling), a genome-scale metabolic model of an organism or community that the file does not name: 6 reactions and 4 genes.

1. 4-aminobutyrate-2-oxoglutarate transaminase, EC 2.6.1.19
   2-Oxoglutarate + beta-Alanine <-> L-Glutamate + 3-Oxopropanoate  (mitochondrion)
   Genes: Naga_101024g1

2. beta-alanine---pyruvate transaminase, EC 2.6.1.18
   L-Alanine + 3-Oxopropanoate <-> Pyruvate + beta-Alanine  (cytoplasm)
   Genes: Naga_100002g26

3. beta-alanine---pyruvate transaminase, EC 2.6.1.18
   L-Alanine + 3-Oxopropanoate <-> Pyruvate + beta-Alanine  (chloroplast)
   Genes: Naga_100002g26

4. pantoate---beta-alanine ligase (amp-forming), EC 6.3.2.1
   Adenosine 5-triphosphate + (R)-Pantoate + beta-Alanine -> H+ + Diphosphate + Adenosine 5-monophosphate + Pantothenic acid  (mitochondrion)
   Genes: Naga_100124g6

5. 3-Oxopropanoate:NADP+ oxidoreductase (decarboxylating, CoA-acetylating)
   NADP+ + CoA + 3-Oxopropanoate -> CO2 + Reduced nicotinamide adenine dinucleotide phosphate + Acetyl coenzyme A  (cytoplasm)
   Genes: Naga_100986g3

6. 3-Oxopropanoate:NAD+ oxidoreductase (decarboxylating, CoA-acetylating)
   NAD+ + CoA + 3-Oxopropanoate -> Reduced nicotinamide adenine dinucleotide + CO2 + Acetyl coenzyme A  (cytoplasm)
   Genes: Naga_100986g3

Genes: Naga_101024g1, Naga_100002g26, Naga_100124g6, Naga_100986g3

Subsystem: Metabolism of other amino acids: beta-Alanine metabolism